One subsystem of iCTH669 (maranasgroup/ctRBA), a genome-scale metabolic model of an organism or community that the file does not name: 17 reactions and 19 genes.
The model file names no subsystems; reactions are grouped by the subsystem or pathway that their identifiers have in BiGG, VMH, KEGG or MetaCyc, so a group may be only a fragment of its pathway.

1. CTP synthase (glutamine), EC 6.3.4.2
   ATP_c + L Glutamine c + H2O_c + UTP_c -> ADP_c + CTP_c + L Glutamate c + 2 H plus c + Phosphate_c  (cytosol)
   Genes: GenBank_CTP_synthase_Clo1313_2597

2. IMP dehydrogenase, EC 1.1.1.205
   H2O_c + inosine monophosphate (IMP) + NAD_c <-> H plus c + NADH_c + xanthosin 5-phosphate (XMP)  (cytosol)
   Genes: GenBank_IMP_dehydrogenase_Clo1313_1542

3. Adenylosuccinate lyase, EC 4.3.2.2
   SAICAR_c <-> AICAR_c + Fumarate_c + H plus c  (cytosol)
   Genes: GenBank_adenylosuccinate_lyase_Clo1313_1481

4. Phosphoribosylaminoimidazolecarboxamide formyltransferase, EC 2.1.2.3
   10 Formyltetrahydrofolate c + AICAR_c <-> FAICAR_c + Tetrahydrofolate_c  (cytosol)
   Genes: GenBank_phosphoribosylaminoimidazolecarboxamide_formyltransferase/IMP_cyclohydrolase_Clo1313_1012

5. IMP cyclohydrolase, EC 2.1.2.3, 3.5.4.10
   H2O_c + inosine monophosphate (IMP) <-> FAICAR_c  (cytosol)
   Genes: GenBank_phosphoribosylaminoimidazolecarboxamide_formyltransferase/IMP_cyclohydrolase_Clo1313_1012

6. Adenylsuccinate lyase, EC 4.3.2.2
   Adenylosuccinate_c <-> AMP_c + Fumarate_c  (cytosol)
   Genes: GenBank_adenylosuccinate_lyase_Clo1313_1481

7. Phosphoribosylaminoimidazole carboxylase (mutase rxn), EC 5.4.99.18
   5 phosphoribosyl 5 carboxyaminoimidazole c + H plus c -> 5 Phosphoribosyl 4 carboxy 5 aminoimidazole c  (cytosol)
   Genes: GenBank_phosphoribosylaminoimidazole_carboxylase,_catalytic_subunit_Clo1313_1008

8. Phosphoribosylaminoimidazolesuccinocarboxamide synthase, EC 6.3.2.6
   5 Phosphoribosyl 4 carboxy 5 aminoimidazole c + L Aspartate c + ATP_c -> SAICAR_c + ADP_c + H plus c + Phosphate_c  (cytosol)
   Genes: GenBank_phosphoribosylaminoimidazole__succinocarboxamide_synthase_Clo1313_0426 or GenBank_imidazole_glycerol_phosphate_synthase,_glutamine_amidotransferase_subunit_Clo1313_0427 or GenBank_imidazoleglycerol_phosphate_synthase,_cyclase_subunit_Clo1313_0429

9. Orotidine-5'-phosphate decarboxylase, EC 4.1.1.23
   H plus c + Orotidylic acid c -> CO2_c + UMP_c  (cytosol)
   Genes: GenBank_orotidine_5'__phosphate_decarboxylase_Clo1313_1266

10. Orotate phosphoribosyltransferase, EC 2.4.2.10
   H plus c + Orotidylic acid c + PPi_c <-> Orotate_c + 5-Phospho-alpha-D-ribose 1-diphosphate  (cytosol)
   Genes: GPR_unknown

11. Glutamine phosphoribosyldiphosphate amidotransferase, EC 2.4.2.14
   L Glutamine c + H2O_c + 5-Phospho-alpha-D-ribose 1-diphosphate -> L Glutamate c + H plus c + PPi_c + 5 Phosphoribosylamine c  (cytosol)
   Genes: GenBank_amidophosphoribosyltransferase_Clo1313_1009

12. GMP synthase, EC 6.3.4.1, 6.3.5.2
   ATP_c + NH3_c + xanthosin 5-phosphate (XMP) -> AMP_c + GMP_c + 2 H plus c + PPi_c  (cytosol)
   Genes: GenBank_GMP_synthase,_large_subunit_Clo1313_1846

13. GMP synthase, EC 6.3.5.2
   ATP_c + L Glutamine c + H2O_c + xanthosin 5-phosphate (XMP) -> AMP_c + L Glutamate c + GMP_c + 2 H plus c + PPi_c  (cytosol)
   Genes: GenBank_GMP_synthase,_large_subunit_Clo1313_1846

14. Aspartate carbamoyltransferase, EC 2.1.3.2
   L Aspartate c + Carbamoylphosphate_c -> N Carbamoyl L aspartate c + H plus c + Phosphate_c  (cytosol)
   Genes: GenBank_aspartate_carbamoyltransferase_Clo1313_1264

15. Phosphoribosylglycinamide formyltransferase, EC 2.1.2.2
   10 Formyltetrahydrofolate c + GAR_c -> N Formyl GAR c + H plus c + Tetrahydrofolate_c  (cytosol)
   Genes: GenBank_phosphoribosylglycinamide_formyltransferase_Clo1313_1011

16. Phosphoribosylformylglycinamidine synthase, EC 6.3.5.3
   ATP_c + N Formyl GAR c + L Glutamine c + H2O_c -> ADP_c + 5 Phosphoribosylformylglycinamidine c + L Glutamate c + H plus c + Phosphate_c  (cytosol)
   Genes: GenBank_phosphoribosylformylglycinamidine_synthase_Clo1313_1683 or GenBank_hypothetical_protein_Clo1313_2654 or GenBank_hypothetical_protein_Clo1313_0605

17. Phosphoribosylaminoimidazole synthase, EC 6.3.3.1
   ATP_c + 5 Phosphoribosylformylglycinamidine c -> ADP_c + AIR_c + H plus c + Phosphate_c  (cytosol)
   Genes: GenBank_phosphoribosylformylglycinamidine_cyclo__ligase_Clo1313_1010 or GenBank_AIR_synthase_related_protein_domain_protein_Clo1313_1154

Genes: GenBank_CTP_synthase_Clo1313_2597, GenBank_amidophosphoribosyltransferase_Clo1313_1009, GenBank_adenylosuccinate_lyase_Clo1313_1481, GenBank_phosphoribosylaminoimidazolecarboxamide_formyltransferase/IMP_cyclohydrolase_Clo1313_1012, GenBank_IMP_dehydrogenase_Clo1313_1542, GenBank_GMP_synthase,_large_subunit_Clo1313_1846, GenBank_aspartate_carbamoyltransferase_Clo1313_1264, GenBank_phosphoribosylformylglycinamidine_cyclo__ligase_Clo1313_1010, GenBank_AIR_synthase_related_protein_domain_protein_Clo1313_1154, GenBank_phosphoribosylglycinamide_formyltransferase_Clo1313_1011, GenBank_phosphoribosylformylglycinamidine_synthase_Clo1313_1683, GenBank_hypothetical_protein_Clo1313_2654, GenBank_hypothetical_protein_Clo1313_0605, GenBank_phosphoribosylaminoimidazole__succinocarboxamide_synthase_Clo1313_0426, GenBank_imidazole_glycerol_phosphate_synthase,_glutamine_amidotransferase_subunit_Clo1313_0427, GenBank_imidazoleglycerol_phosphate_synthase,_cyclase_subunit_Clo1313_0429, GenBank_phosphoribosylaminoimidazole_carboxylase,_catalytic_subunit_Clo1313_1008, GenBank_orotidine_5'__phosphate_decarboxylase_Clo1313_1266, GPR_unknown

Subsystem: Purine and Pyrimidine Biosynthesis